Pentose phosphate pathway in Haemophilus influenzae 10810
Subsystem of AGORA2 Haemophilus influenzae 10810, a genome-scale metabolic model of Haemophilus influenzae 10810, version 2.01. It holds 16 reactions and 13 genes.
Reactions are grouped by the subsystem they have in other AGORA2 strains.

1. Deoxyribokinase, EC 2.7.1.15
   ATP + 2-deoxy-D-ribose → 2-deoxy-D-ribose 5-phosphate(2-) + ADP + H+  (cytoplasm)
   Genes: HIB_RS03310

2. 2-Deoxy-D-ribose-5-phosphate acetaldehyde-lyase, EC 4.1.2.4
   2-deoxy-D-ribose 5-phosphate(2-) ⇌ Acetaldehyde + Glyceraldehyde 3-phosphate  (cytoplasm)
   Genes: HIB_RS06620

3. Transaldolase, EC 2.2.1.2
   Glyceraldehyde 3-phosphate + Sedoheptulose 7-phosphate ⇌ D-Erythrose 4-phosphate + D-Fructose 6-phosphate  (cytoplasm)
   Genes: 862964.3.1332_41.peg

4. Sedoheptulose 1,7-bisphosphate D-glyceraldehyde-3-phosphate-lyase, EC 4.1.2.13
   Sedoheptulose 1,7-bisphosphate ⇌ Dihydroxyacetone phosphate + D-Erythrose 4-phosphate  (cytoplasm)
   Genes: HIB_RS03395

5. Transketolase, EC 2.2.1.1
   D-Erythrose 4-phosphate + D-xylulose 5-phosphate(2-) ⇌ D-Fructose 6-phosphate + Glyceraldehyde 3-phosphate  (cytoplasm)
   Genes: 862964.3.1237_42.peg

6. Transketolase, EC 2.2.1.1
   alpha-D-Ribose 5-phosphate + D-xylulose 5-phosphate(2-) ⇌ Glyceraldehyde 3-phosphate + Sedoheptulose 7-phosphate  (cytoplasm)
   Genes: 862964.3.1237_42.peg

7. ATPSedoheptulose 7-phosphate 1-phosphotransferase, EC 2.7.1.11
   ATP + Sedoheptulose 7-phosphate → ADP + H+ + Sedoheptulose 1,7-bisphosphate  (cytoplasm)
   Genes: HIB_RS05905

8. beta-D-Glucose-6-phosphateNADP+ 1-oxoreductase, EC 1.1.1.49
   beta-D-glucose 6-phosphate + NADP+ ⇌ 6-phospho-D-glucono-1,5-lactone + H+ + NADPH  (cytoplasm)
   Genes: 862964.3.705_46.peg

9. 6-Phosphogluconolactonase, EC 3.1.1.31
   6-phospho-D-glucono-1,5-lactone + H2O → 6-Phospho-D-gluconate + H+  (cytoplasm)
   Genes: 862964.3.704_31.peg

10. Phosphogluconate Dehydrogenase, EC 1.1.1.351, 1.1.1.44
   6-Phospho-D-gluconate + NADP+ → CO2 + NADPH + D-ribulose 5-phosphate(2-)  (cytoplasm)
   Genes: 862964.3.701_18.peg

11. Ribulose 5-Phosphate 3-Epimerase, EC 5.1.3.1
   D-ribulose 5-phosphate(2-) ⇌ D-xylulose 5-phosphate(2-)  (cytoplasm)
   Genes: HIB_RS03610

12. Ribose-5-Phosphate Isomerase, EC 5.3.1.6
   alpha-D-Ribose 5-phosphate ⇌ D-ribulose 5-phosphate(2-)  (cytoplasm)
   Genes: 862964.3.612_39.peg

13. glucose 6-phosphate dehydrogenase
   D-Glucose 6-phosphate + NADP+ → 6-phospho-D-glucono-1,5-lactone + H+ + NADPH  (cytoplasm)
   Genes: 862964.3.705_46.peg

14. Ribokinase, EC 2.7.1.15
   ATP + D-ribose → ADP + H+ + alpha-D-Ribose 5-phosphate  (cytoplasm)
   Genes: HIB_RS03310

15. Phosphoribosylpyrophosphate Synthetase, EC 2.7.6.1
   ATP + alpha-D-Ribose 5-phosphate ⇌ AMP + H+ + 5-Phospho-alpha-D-ribose 1-diphosphate  (cytoplasm)
   Genes: HIB_RS09185

16. Xylulokinase, EC 2.7.1.17
   ATP + D-xylulose → ADP + H+ + D-xylulose 5-phosphate(2-)  (cytoplasm)
   Genes: HIB_RS06605

Genes: HIB_RS03310, HIB_RS06620, HIB_RS03395, 862964.3.705_46.peg, 862964.3.701_18.peg, HIB_RS05905, 862964.3.704_31.peg, HIB_RS09185, HIB_RS03610, 862964.3.612_39.peg, 862964.3.1332_41.peg, 862964.3.1237_42.peg, HIB_RS06605